Methionine and cysteine metabolism in Streptococcus pneumoniae PCS8203
Subsystem of AGORA2 Streptococcus pneumoniae PCS8203, a genome-scale metabolic model of Streptococcus pneumoniae PCS8203, version 2.01. It holds 19 reactions and 15 genes.

1. Methyltransferase (5MTHCYST), EC 2.1.1.-
   5 Methyltetrahydropteroyltri L glutamate + S-Adenosyl-L-homocysteine + H+ ⇌ S-Adenosyl-L-methionine + Tetrahydropteroyltri L glutamate  (cytosol)
   Genes: Streptococcus_pneumoniae_PCS8203__.RAST.CDS.1375
   MetaNetX MNXR29256

2. S-adenosylhomocysteine nucleosidase reversible (AHCYSNS_r), EC 3.2.2.9
   S-Adenosyl-L-homocysteine + H2O ⇌ Adenine + S-Ribosyl-L-homocysteine  (cytosol)
   Genes: Streptococcus_pneumoniae_PCS8203__.RAST.CDS.1152 and Streptococcus_pneumoniae_PCS8203__.RAST.CDS.1152
   MetaNetX MNXR579

3. S-ribosylhomocysteine cleavage enzyme (RHCCE), EC 4.4.1.21
   S-Ribosyl-L-homocysteine → 4,5-dihydroxy-2,3-pentanedione + L-homocysteine  (cytosol)
   Genes: Streptococcus_pneumoniae_PCS8203__.RAST.CDS.1673
   MetaNetX MNXR4623

4. O-Acetyl-L-homoserine acetate-lyase (AHSERL3), EC 2.5.1.49
   O-Acetyl-L-homoserine + Reduced thioredoxin + thiosulfate(2-) ⇌ Acetate + H+ + L-homocysteine + Sulfite + Oxidized thioredoxin  (cytosol)
   Genes: Streptococcus_pneumoniae_PCS8203__.RAST.CDS.321 or Streptococcus_pneumoniae_PCS8203__.RAST.CDS.320
   MetaNetX MNXR93985

5. cysteine synthase (Thiosulfate) (CYSS3r), EC 2.5.1.47
   O-Acetyl-L-serine + Reduced thioredoxin + thiosulfate(2-) ⇌ Acetate + L-cysteine + H+ + Sulfite + Oxidized thioredoxin  (cytosol)
   Genes: Streptococcus_pneumoniae_PCS8203__.RAST.CDS.1706
   MetaNetX MNXR82091

6. Cysteine Desulfhydrase (CYSDS), EC 4.4.1.1
   L-cysteine + H2O → Hydrogen sulfide + Ammonium + Pyruvate  (cytosol)
   Genes: Streptococcus_pneumoniae_PCS8203__.RAST.CDS.1813
   MetaNetX MNXR82085

7. O-acetylhomoserine (thiol)-lyase (AHSERL2), EC 2.5.1.49
   O-Acetyl-L-homoserine + Hydrogen sulfide → Acetate + H+ + L-homocysteine  (cytosol)
   Genes: Streptococcus_pneumoniae_PCS8203__.RAST.CDS.320 or Streptococcus_pneumoniae_PCS8203__.RAST.CDS.321
   MetaNetX MNXR30666

8. 5 methyltetrahydropteroyltriglutamate homocysteine S methyltransferase (MTHPTGHM), EC 2.1.1.14
   5 Methyltetrahydropteroyltri L glutamate + L-homocysteine → L-methionine + Tetrahydropteroyltri L glutamate  (cytosol)
   Genes: Streptococcus_pneumoniae_PCS8203__.RAST.CDS.1375
   MetaNetX MNXR7613

9. Methionine Adenosyltransferase (METAT), EC 2.5.1.6
   ATP + H2O + L-methionine → S-Adenosyl-L-methionine + phosphate + Diphosphate  (cytosol)
   Genes: Streptococcus_pneumoniae_PCS8203__.RAST.CDS.1324
   Rhea 21083; KEGG R00177; MetaNetX MNXR101407

10. L-methionine-S-oxide reductase, reversible (METSOXR1r), EC 1.8.4.13, 1.8.4.14
   L-Methionine Sulfoxide + Reduced thioredoxin ⇌ H2O + L-methionine + Oxidized thioredoxin  (cytosol)
   Genes: Streptococcus_pneumoniae_PCS8203__.RAST.CDS.445 or Streptococcus_pneumoniae_PCS8203__.RAST.CDS.1799
   MetaNetX MNXR83306

11. cysteine synthase (CYSS), EC 2.5.1.47
   O-Acetyl-L-serine + Hydrogen sulfide → Acetate + L-cysteine + H+  (cytosol)
   Genes: Streptococcus_pneumoniae_PCS8203__.RAST.CDS.1706
   MetaNetX MNXR30965

12. O-Acetyl-L-homoserine succinate-lyase (adding cysteine) (METB1), EC 2.5.1.48
   O-Acetyl-L-homoserine + L-cysteine → Acetate + L-cystathionine + H+  (cytosol)
   Genes: Streptococcus_pneumoniae_PCS8203__.RAST.CDS.1519
   MetaNetX MNXR79604

13. cystathionine b-lyase (CYSTL), EC 4.4.1.8
   L-cystathionine + H2O → L-homocysteine + Ammonium + Pyruvate  (cytosol)
   Genes: Streptococcus_pneumoniae_PCS8203__.RAST.CDS.1813
   MetaNetX MNXR93712

14. O-succinylhomoserine lyase reversible (SHSL1r), EC 4.2.99.9
   L-cysteine + O-Succinyl-L-homoserine ⇌ L-cystathionine + H+ + Succinate  (cytosol)
   Genes: Streptococcus_pneumoniae_PCS8203__.RAST.CDS.1519
   MetaNetX MNXR15065

15. O-succinylhomoserine lyase (H2S), irreversible (SHSL2), EC 4.2.99.9
   Hydrogen sulfide + O-Succinyl-L-homoserine → H+ + L-homocysteine + Succinate  (cytosol)
   Genes: Streptococcus_pneumoniae_PCS8203__.RAST.CDS.321 or Streptococcus_pneumoniae_PCS8203__.RAST.CDS.320
   MetaNetX MNXR32404

16. homoserine O-succinyltransferase (HSST), EC 2.3.1.46
   L-homoserine + Succinyl-CoA → CoA + O-Succinyl-L-homoserine  (cytosol)
   Genes: Streptococcus_pneumoniae_PCS8203__.RAST.CDS.845
   MetaNetX MNXR3051

17. O-succinylhomoserine lyase (elimination) (SHSL4)
   H2O + O-Succinyl-L-homoserine → 2-Oxobutanoate + H+ + Ammonium + Succinate  (cytosol)
   Genes: Streptococcus_pneumoniae_PCS8203__.RAST.CDS.1519

18. Serine acetyltransferase (EC 2.3.1.30) (SERATi)
   Acetyl-CoA + L-serine → O-Acetyl-L-serine + CoA  (cytosol)
   Genes: Streptococcus_pneumoniae_PCS8203__.RAST.CDS.1372
   MetaNetX MNXR4808

19. L-Serine Ammonia-Lyase Ec:4.3.1.17 (r0060)
   L-serine → Ammonium + Pyruvate  (cytosol)
   Genes: Streptococcus_pneumoniae_PCS8203__.RAST.CDS.203 and Streptococcus_pneumoniae_PCS8203__.RAST.CDS.204
   MetaNetX MNXR84190